One subsystem of MAGs_co_12129 (ParkinsonLab/ChickenGIT_modeling), a genome-scale metabolic model of an organism or community that the file does not name: 21 reactions and 5 genes.

- H2O + Sucrose → D-Glucose + D-Fructose in the cytosol. sucrose glucohydrolase (EC 3.2.1.20), encoded by MAGs_co_12129_fna1_64542_62875.
- Maltose + Amylotriose ⇌ D-Glucose + Maltotetraose in the cytosol. Amylomaltase (maltotriose) (EC 2.4.1.25, 2.4.1.3), encoded by MAGs_co_12129_fna8_50281_48821.
- Maltose + Maltotetraose ⇌ D-Glucose + Maltopentaose in the cytosol. Amylomaltase (maltotetraose) (EC 2.4.1.25, 2.4.1.3), encoded by MAGs_co_12129_fna8_50281_48821.
- Maltose + Maltopentaose ⇌ D-Glucose + Maltohexaose in the cytosol. Amylomaltase (maltopentaose) (EC 2.4.1.25, 2.4.1.3), encoded by MAGs_co_12129_fna8_50281_48821.
- Maltose + Maltohexaose ⇌ D-Glucose + Maltoheptaose in the cytosol. Amylomaltase (maltohexaose) (EC 2.4.1.25, 2.4.1.3), encoded by MAGs_co_12129_fna8_50281_48821.
- Ribose 1-phosphate ⇌ ribose-5-phosphate in the cytosol. D-Ribose 1,5-phosphomutase (EC 5.4.2.7, 2.7.5.6), encoded by MAGs_co_12129_fna12_53086_54549 or MAGs_co_12129_fna7_6947_5829.
- alpha-D-Hexose 1-phosphate ⇌ alpha-D-Hexose 6-phosphate in the cytosol. alpha-D-Hexose 1-phosphate 1,6-phosphomutase (EC 5.4.2.2, 2.7.5.1), encoded by MAGs_co_12129_fna12_53086_54549.
- H2O + Amylotriose → Maltose + D-Glucose in the cytosol. Maltodextrin glucosidase (maltotriose) (EC 3.2.1.20), encoded by MAGs_co_12129_fna1_64542_62875.
- H2O + Maltose → 2 D-Glucose in the cytosol. maltose glucohydrolase (EC 3.2.1.20), encoded by MAGs_co_12129_fna1_64542_62875.
- Phosphate + Starch → Glucose-1-phosphate + Amylose in the cytosol. 1,4-alpha-D-Glucan:orthophosphate alpha-D-glucosyltransferase (EC 2.4.1.1), encoded by MAGs_co_12129_fna8_46917_44524.
- Glucose-1-phosphate ⇌ D-glucose-6-phosphate in the cytosol. alpha-D-Glucose 1-phosphate 1,6-phosphomutase (EC 5.4.2.2, 2.7.5.1), encoded by MAGs_co_12129_fna12_53086_54549.
- Phosphate + branching glycogen ⇌ Glucose-1-phosphate + glycogen(n-1)branch in the cytosol. glycogen phosphorylase (EC 2.4.1.1), encoded by MAGs_co_12129_fna8_46917_44524.
- Glucose-1-phosphate ⇌ beta-D-Glucose 6-phosphate in the cytosol. alpha-D-glucose 1,6-phosphomutase (EC 5.4.2.2, 2.7.5.1), encoded by MAGs_co_12129_fna12_53086_54549.
- 5 H2O + Dextrin → 6 D-Glucose in the cytosol. Maltodextrin glucosidase (dextrin) (EC 3.2.1.20), encoded by MAGs_co_12129_fna1_64542_62875.
- H2O + alpha-Maltose → 2 ALPHA-D-GLUCOSE in the cytosol. maltose glucohydrolase (EC 3.2.1.20), encoded by MAGs_co_12129_fna1_64542_62875.
- H2O + beta-Maltose → 2 ALPHA-D-GLUCOSE in the cytosol. maltose glucohydrolase (EC 3.2.1.20), encoded by MAGs_co_12129_fna1_64542_62875.
- H2O + Sucrose → beta-D-Glucose + D-Fructose in the cytosol. sucrose glucohydrolase (EC 3.2.1.20), encoded by MAGs_co_12129_fna1_64542_62875.
- H2O + Sucrose → D-Fructose + ALPHA-D-GLUCOSE in the cytosol. sucrose glucohydrolase (EC 3.2.1.20), encoded by MAGs_co_12129_fna1_64542_62875.
- Ribose 1-phosphate ⇌ alpha-D-Ribose 5-phosphate in the cytosol. D-Ribose 1,5-phosphomutase (EC 5.4.2.7, 2.7.5.6), encoded by MAGs_co_12129_fna12_53086_54549 or MAGs_co_12129_fna7_6947_5829.
- Phosphate + Dextrin → Glucose-1-phosphate + Amylose in the cytosol. R06185 (EC 2.4.1.1), encoded by MAGs_co_12129_fna8_46917_44524.
- 3 H2O + Maltodextrin → 4 D-Glucose in the cytosol. maltodextrin glucosidase (EC 3.2.1.20), encoded by MAGs_co_12129_fna1_64542_62875.

Subsystem: glycogen degradation I